A KEGG organism pathway
Organism: Sphingomonas sp. MM-1 (Prokaryotes > Bacteria > Alphaproteobacteria > Sphingomonas)
Derived from the reference map by orthology, which does not show that the pathway is active here.

Reactions
D-Glucose 1-phosphate => dTDP-glucose. dTTP + D-Glucose 1-phosphate <=> Diphosphate + dTDP-glucose (R02328, EC 2.7.7.24). Catalysed by glucose-1-phosphate thymidylyltransferase: G432_03360.
dTDP-glucose => dTDP-4-oxo-6-deoxy-D-glucose. dTDP-glucose <=> dTDP-4-oxo-6-deoxy-D-glucose + H2O (R06513, EC 4.2.1.46). Catalysed by dTDP-glucose 4,6-dehydratase: G432_03375.

The pathway described above: Acarbose and validamycin biosynthesis - Sphingomonas sp. MM-1
KEGG pathway sphm00525
Class: Metabolism > Biosynthesis of other secondary metabolites
